Pathway: alpha-Linolenic acid metabolism - Staphylococcus aureus subsp. aureus M013 (CA-MRSA)
KEGG pathway suu00592
Organism: Staphylococcus aureus subsp. aureus M013 (CA-MRSA) (Prokaryotes > Bacteria > Bacilli > Staphylococcus)
Genes are placed on KEGG's reference pathway by orthology. The organism may not use every step.
Only part of this genome's gene assignments is listed here.
Class: Metabolism > Lipid metabolism

## Reactions
* 3-Oxo-OPC8-CoA => OPC6-CoA. OPC6-CoA + Acetyl-CoA <=> CoA + 3-Oxo-OPC8-CoA (R07891, EC 2.3.1.16). Catalysed by acetyl-CoA acyltransferase: M013TW_0210.
* 3-Oxo-OPC6-CoA => OPC4-CoA. OPC4-CoA + Acetyl-CoA <=> CoA + 3-Oxo-OPC6-CoA (R07895, EC 2.3.1.16). Catalysed by acetyl-CoA acyltransferase: M013TW_0210.
* 3-Oxo-OPC4-CoA => (+)-7-Isojasmonic acid CoA. (+)-7-Isojasmonic acid CoA + Acetyl-CoA <=> CoA + 3-Oxo-OPC4-CoA (R07899, EC 2.3.1.16). Catalysed by acetyl-CoA acyltransferase: M013TW_0210.
